O-glycan degradation in Bacillus cereus BAG1X2 1
Subsystem of AGORA2 Bacillus cereus BAG1X2 1, a genome-scale metabolic model of Bacillus cereus BAG1X2 1, version 2.01. It holds 5 reactions and 2 genes.

reaction | equation | compartment | EC | gene rule | PMID
GD1b synthase | CMP-N-acetyl-beta-neuraminate(2-) + ganglioside GM1 ⇌ CMP + GD1b + H+ | cytosol | - | ICI_RS19955 | -
GD2 synthase | N-Acetyl-D-galactosaminyl-1,4-beta-N-acetylneuraminyl-2,3-alpha-D- galactosyl-1,4-beta-D-glucosylceramide + CMP-N-acetyl-beta-neuraminate(2-) ⇌ CMP + GD2 + H+ | cytosol | - | ICI_RS19955 | -
GQ1 synthase | CMP-N-acetyl-beta-neuraminate(2-) + GT1a ⇌ CMP + GQ1 + H+ | cytosol | - | ICI_RS19955 | -
GT1b synthase | CMP-N-acetyl-beta-neuraminate(2-) + N-acetylneuraminosyl-D-galactosyl-N-acetyl-D-galactosaminyl-(N-acetylneuraminosyl)-D-galactosyl-D-glucosylceramide dianion ⇌ CMP + GT1b + H+ | cytosol | - | ICI_RS19955 | -
Sialidase, Cytosol (Neu2) | GT1b + H2O → N-acetylneuraminate + GD1b | cytosol | - | ICI_RS17755 | -